tRNA Charging (SMP0389612)

Organism: Brevundimonas diminuta 470-4
Category: Metabolite Pathway / Metabolic
Propagated by homology from SMP0000820

Summary:
This pathway is a compilation of Escherichia coli tRNA charging reactions involving amino acids transported into the cell. The aminoacyl-tRNA synthetase is an enzyme that attaches the appropriate amino acid onto its tRNA by catalyzing the esterification of a specific cognate amino acid or its precursor to one of all its compatible cognate tRNAs to form an aminoacyl-tRNA, which plays an important role in RNA translation. 20 different Aminoacyl-tRNA synthetases can make 20 different types of aa-tRNA for each amino acid according to the genetic code. This process is called "charging" or "loading" the tRNA with amino acid. Ribosome can transfer the amino acid from tRNA to a growing peptide after the tRNA is charged.